One subsystem of AGORA2 Salmonella enterica subsp enterica serovar Typhi str Ty2, a genome-scale metabolic model of Salmonella enterica subsp enterica serovar Typhi str Ty2, version 2.01: 10 reactions and 12 genes.

1. D-2,3-Dikety 4-deoxy-epi-inisitol dehydratase, EC 3.7.1.22
   D-2,3-Diketo 4-deoxy-epi-inositol + H2O -> 5-Deoxy glucuronic acid + H+  (cytosol)
   Genes: T_RS04260

2. 1-Phosphatidyl-1D-Myo-Inositol-3, 4-Bisphosphate 4-Phosphohydrolase, EC 3.1.3.66
   H2O + 1-phosphatidyl-1D-myo-inositol 3,4-bisphosphate(5-) -> 1-phosphatidyl-1D-myo-inositol 3-phosphate(3-) + phosphate  (cytosol)
   Genes: T_RS22675

3. Inositol-1, 4, 5-Trisphosphate 3-Kinase
   ATP + 1D-myo-inositol 1,4,5-trisphosphate(6-) -> ADP + H+ + 1D-myo-inositol 1,3,4,5-tetrakisphosphate(8-)  (cytosol)
   Genes: T_RS09925 or WP_000561698.1

4. Myo-Inositol 1-Phosphatase, EC 3.1.3.25
   H2O + 1D-myo-inositol 1-phosphate(2-) -> myo-inositol + phosphate  (cytosol)
   Genes: T_RS01565

5. Inositol-3, 4-Bisphosphate 4-Phosphatase, EC 3.1.3.66
   H2O + 1D-myo-Inositol 3,4-bisphosphate -> 1D-myo-inositol 3-phosphate(2-) + phosphate  (cytosol)
   Genes: T_RS22675

6. Myo-Inositol 3-Phosphatase, EC 3.1.3.25
   H2O + 1D-myo-inositol 3-phosphate(2-) -> myo-inositol + phosphate  (cytosol)
   Genes: T_RS01565

7. Myo-Inositol 4-Phosphatase, EC 3.1.3.25
   H2O + 1D-myo-inositol 4-phosphate(2-) -> myo-inositol + phosphate  (cytosol)
   Genes: T_RS01565

8. myo-Inositol-hexakisphosphate 6-phosphohydrolase
   H2O + myo-inositol hexakisphosphate(12-) <-> myo-inositol 1,3,4,5,6-pentakisphosphate(10-) + phosphate  (cytosol)
   Genes: WP_001132983.1 or T_RS03335 or T_RS23485 or T_RS25225

9. Phosphatidylinositol-3,4,5-trisphosphate 3-phosphohydrolase
   H2O + 1-phosphatidyl-1D-myo-inositol 3,4,5-trisphosphate(7-) <-> phosphatidylinositol 4,5-bisphosphate + phosphate  (cytosol)
   Genes: WP_000948794.1

10. ATP:1-phosphatidyl-1D-myo-inositol-4-phosphate 5-phosphotransferase
   ATP + 1-phosphatidyl-1D-myo-inositol 4-phosphate(3-) <-> ADP + H+ + phosphatidylinositol 4,5-bisphosphate  (cytosol)
   Genes: WP_000818621.1 or WP_000983569.1

Subsystem: Inositol phosphate metabolism